Glycolysis/gluconeogenesis in Campylobacter jejuni subsp jejuni IA3902
Subsystem of AGORA2 Campylobacter jejuni subsp jejuni IA3902, a genome-scale metabolic model of Campylobacter jejuni subsp jejuni IA3902, version 2.01. It holds 20 reactions and 23 genes.

reaction | equation | compartment | EC | gene rule | PMID
alcohol dehydrogenase (ethanol) | Ethanol + Nicotinamide adenine dinucleotide ⇌ Acetaldehyde + proton + Nicotinamide adenine dinucleotide - reduced | cytosol | 1.1.1.1, 1.1.1.71 | (WP_002811475.1 or CJSA_RS07635) or (WP_002811475.1 or CJSA_RS07635) | -
Aldehyde Dehydrogenase (Acetaldehyde, NAD) | Acetaldehyde + Water + Nicotinamide adenine dinucleotide → Acetate + 2 proton + Nicotinamide adenine dinucleotide - reduced | cytosol | 1.2.1.3, 1.2.1.5 | WP_002864165.1 or WP_002864164.1 | -
Acetyl Coenzyme A Synthetase | Acetate + ATP + Coenzyme A → Acetyl-CoA + AMP + Diphosphate | cytosol | 6.2.1.1 | WP_002851288.1 or CJSA_RS07580 | -
Enolase | D-Glycerate 2-phosphate ⇌ Water + Phosphoenolpyruvate | cytosol | 4.2.1.11 | 567106.3.1636_3.peg | -
Pyruvate Kinase | ADP + proton + Phosphoenolpyruvate → ATP + Pyruvate | cytosol | 2.7.1.40 | 567106.3.386_36.peg | -
L-Lactate Dehydrogenase | L-lactate + Nicotinamide adenine dinucleotide ⇌ proton + Nicotinamide adenine dinucleotide - reduced + Pyruvate | cytosol | 1.1.1.27 | (CJSA_RS05795 or WP_002852698.1) or (CJSA_RS05795 or WP_002852698.1) | -
phosphoenolpyruvate synthase | ATP + Water + Pyruvate → AMP + 2 proton + Phosphoenolpyruvate + hydrogenphosphate | cytosol | 2.7.9.2 | CJSA_RS07040 | -
Fructose-Bisphosphate Aldolase | D-Fructose 1,6-bisphosphate ⇌ Dihydroxyacetone phosphate + Glyceraldehyde 3-phosphate | cytosol | 4.1.2.13 | 567106.3.593_5.peg | -
Triose-Phosphate Isomerase | Dihydroxyacetone phosphate ⇌ Glyceraldehyde 3-phosphate | cytosol | 5.3.1.1 | 567106.3.1378_45.peg | -
D-Glyceraldehyde-3-phosphate:NADP+ oxidoreductase(phosphorylating) | Glyceraldehyde 3-phosphate + Nicotinamide adenine dinucleotide phosphate + hydrogenphosphate ⇌ 3-Phospho-D-glyceroyl phosphate + proton + Nicotinamide adenine dinucleotide phosphate - reduced | cytosol | 1.2.1.13, 1.2.1.59 | 567106.3.484_12.peg or 567106.3.485_12.peg | -
Diphosphoglyceromutase | 3-Phospho-D-glyceroyl phosphate ⇌ 2,3-bisphosphonato-D-glycerate(5-) + proton | cytosol | 5.4.2.4 | CJSA_RS06985 | -
Phosphoglycerate Kinase | 3-Phospho-D-glycerate + ATP ⇌ 3-Phospho-D-glyceroyl phosphate + ADP | cytosol | 2.7.2.3 | 567106.3.1379_30.peg | -
Fructose-Bisphosphatase | D-Fructose 1,6-bisphosphate + Water → D-Fructose 6-phosphate + hydrogenphosphate | cytosol | 3.1.3.11 | 567106.3.830_8.peg | -
beta-D-Glucose 6-phosphate ketol-isomerase | beta-D-glucose 6-phosphate ⇌ D-Fructose 6-phosphate | cytosol | 5.3.1.9 | CJSA_RS07570 or WP_002855462.1 | -
Glucose-6-Phosphate Isomerase | D-Glucose 6-phosphate ⇌ D-Fructose 6-phosphate | cytosol | 5.3.1.9 | 567106.3.1501_27.peg | -
Phosphofructokinase | ATP + D-Tagatose 6-phosphate → ADP + proton + D-Tagatose 1,6-biphosphate | cytosol | 2.7.1.11 | WP_014516800.1 | -
Phosphoglycerate Mutase | D-Glycerate 2-phosphate ⇌ 3-Phospho-D-glycerate | cytosol | 5.4.2.1, 5.4.2.11, 5.4.2.12 | 567106.3.427_34.peg | -
Phosphoglucomutase | D-Glucose 1-phosphate ⇌ D-Glucose 6-phosphate | cytosol | 5.4.2.2, 5.4.2.5, 5.4.2.8 | CJSA_RS06985 | -
alpha-D-Glucose 6-phosphate ketol-isomerase | D-Glucose 6-phosphate ⇌ beta-D-glucose 6-phosphate | cytosol | 5.3.1.9 | CJSA_RS07570 or WP_002855462.1 | -
D-Glyceraldehyde:NAD+ Oxidoreductase Ec:1.2.1.3 | D-Glyceraldehyde + Water + Nicotinamide adenine dinucleotide ⇌ D-glycerate + 2 proton + Nicotinamide adenine dinucleotide - reduced | cytosol | 1.2.1.3 | WP_002864165.1 or WP_002864164.1 | -